Pseudomonas_aeruginosa_RMI_SEED_model (liaochen1988/Source_code_for_Pseudomonas_Metabolomics_Paper): Citrate cycle (TCA cycle)
Organism: Pseudomonas aeruginosa
10 reactions and 14 genes.
The model file names no subsystems; reactions are grouped by the subsystem or pathway that their identifiers have in BiGG, VMH, KEGG or MetaCyc, so a group may be only a fragment of its pathway.

1. Succinate:CoA ligase (ADP-forming) (rxn00285_c0), EC 6.2.1.5
   ATP + CoA + Succinate <-> ADP + Phosphate + Succinyl-CoA  (cytosol_0)
   Genes: fig|287.6626.peg.4490 and fig|287.6626.peg.4491

2. succinyl-CoA:enzyme N6-(dihydrolipoyl)lysine S-succinyltransferase (rxn01872_c0), EC 2.3.1.61
   Succinyl-CoA + Dihydrolipoamide <-> CoA + S-Succinyldihydrolipoamide  (cytosol_0)
   Genes: fig|287.6626.peg.4493

3. 3-Carboxy-1-hydroxypropyl-ThPP:lipoamde (rxn02376_c0), EC 1.2.4.2
   Lipoamide + 3-Carboxy-1-hydroxypropyl-ThPP <-> TPP + S-Succinyldihydrolipoamide  (cytosol_0)
   Genes: fig|287.6626.peg.4494 or fig|287.6626.peg.6217

4. 2-Oxoglutarate:Thiamin diphosphate 2-oxidoreductase(decarboxylating (rxn00441_c0), EC 1.2.4.2
   2-Oxoglutarate + TPP + H+ -> CO2 + 3-Carboxy-1-hydroxypropyl-ThPP  (cytosol_0)
   Genes: fig|287.6626.peg.4494 or fig|287.6626.peg.6217

5. S malate hydro lyase fumarate forming (rxn00799_c0), EC 4.2.1.2
   L-Malate <-> H2O + Fumarate  (cytosol_0)
   Genes: fig|287.6626.peg.3321 or (fig|287.6626.peg.3462 or fig|287.6626.peg.5246)

6. Isocitrate:NADP+ oxidoreductase (decarboxylating) (rxn01387_c0), EC 1.1.1.42
   NADP + Isocitrate <-> NADPH + H+ + Oxalosuccinate  (cytosol_0)
   Genes: fig|287.6626.peg.2674 or fig|287.6626.peg.2675

7. oxalosuccinate carboxy lyase 2 oxoglutarate forming (rxn00199_c0), EC 1.1.1.42, 4.1.1.-
   H+ + Oxalosuccinate -> CO2 + 2-Oxoglutarate  (cytosol_0)
   Genes: fig|287.6626.peg.2674 or fig|287.6626.peg.2675

8. isocitrate hydro lyase cis aconitate forming (rxn01388_c0), EC 4.2.1.3
   Isocitrate <-> H2O + cis-Aconitate  (cytosol_0)
   Genes: fig|287.6626.peg.4282 or ((fig|287.6626.peg.4282 or fig|287.6626.peg.4521) and fig|287.6626.peg.4521)

9. citrate hydro lyase cis aconitate forming (rxn00974_c0), EC 4.2.1.3, 4.2.1.4
   Citrate <-> H2O + cis-Aconitate  (cytosol_0)
   Genes: fig|287.6626.peg.4282 or ((fig|287.6626.peg.4521 or fig|287.6626.peg.4282) and fig|287.6626.peg.4521)

10. acetyl CoA oxaloacetate C acetyltransferase thioester hydrolysing (rxn00256_c0), EC 2.3.3.1, 2.3.3.16, 2.3.3.3
   H2O + Acetyl-CoA + Oxaloacetate -> CoA + H+ + Citrate  (cytosol_0)
   Genes: fig|287.6626.peg.4499 or fig|287.6626.peg.1256

Genes: fig|287.6626.peg.2674, fig|287.6626.peg.2675, fig|287.6626.peg.4494, fig|287.6626.peg.6217, fig|287.6626.peg.4493, fig|287.6626.peg.4490, fig|287.6626.peg.4491, fig|287.6626.peg.3321, fig|287.6626.peg.3462, fig|287.6626.peg.5246, fig|287.6626.peg.4282, fig|287.6626.peg.4521, fig|287.6626.peg.4499, fig|287.6626.peg.1256